# Cardiolipin Biosynthesis CL(a-13:0/i-12:0/18:2(9Z,11Z)/i-12:0) (SMP0045264, PW046168)

Organism: Homo sapiens
Category: Disease

## Summary
Cardiolipin (CL) is an important component of the inner mitochondrial membrane where it constitutes about 20% of the total lipid composition. It is essential for the optimal function of numerous enzymes that are involved in mitochondrial energy metabolism. (Wikipedia) Cardiolipin biosynthesis occurs mainly in the mitochondria, but there also exists an alternative synthesis route for CDP-diacylglycerol that takes place in the endoplasmic reticulum. This second route may supplement this pathway. All membrane-localized enzymes are coloured dark green in the image. First, dihydroxyacetone phosphate (or glycerone phosphate) from glycolysis is used by the cytosolic enzyme glycerol-3-phosphate dehydrogenase [NAD(+)] to synthesize sn-glycerol 3-phosphate. Second, the mitochondrial outer membrane enzyme glycerol-3-phosphate acyltransferase esterifies an acyl-group to the sn-1 position of sn-glycerol 3-phosphate to form 1-acyl-sn-glycerol 3-phosphate (lysophosphatidic acid or LPA). Third, the enzyme 1-acyl-sn-glycerol-3-phosphate acyltransferase converts LPA into phosphatidic acid (PA or 1,2-diacyl-sn-glycerol 3-phosphate) by esterifying an acyl-group to the sn-2 position of the glycerol backbone. PA is then transferred to the inner mitochondrial membrane to continue cardiolipin synthesis. Fourth, magnesium-dependent phosphatidate cytidylyltransferase catalyzes the conversion of PA into CDP-diacylglycerol. Fifth, CDP-diacylglycerol--glycerol-3-phosphate 3-phosphatidyltransferase synthesizes phosphatidylglycerophosphate (PGP). Sixth, phosphatidylglycerophosphatase and protein-tyrosine phosphatase dephosphorylates PGP to form phosphatidylglycerol (PG). Last, cardiolipin synthase catalyzes the synthesis of cardiolipin by transferring a phosphatidyl group from a second CDP-diacylglycerol to PG. It requires a divalent metal cation cofactor. Newly synthesized cardiolipins undergo remodeling, a process carried out by the enzyme tafazzin. A mutated tafazzin gene disrupts this post-synthetic remodeling and causes Barth syndrome (BTHS), an X-linked human disease (PMID: 16973164). BTHS patients seem to lack acyl specificity and consequently, many potential cardiolipin species can exist (PMID: 16226238).

## Proteins
Phosphatidate cytidylyltransferase 2 (CDS2, O95674); Cardiolipin synthase (CRLS1, Q9UJA2); CDP-diacylglycerol--glycerol-3-phosphate 3-phosphatidyltransferase, mitochondrial (PGS1, Q32NB8); Glycerol-3-phosphate acyltransferase 1, mitochondrial (GPAM, Q9HCL2); Glycerol-3-phosphate dehydrogenase [NAD(+)], cytoplasmic (GPD1, P21695); Phosphatidylglycerophosphatase and protein-tyrosine phosphatase 1 (PTPMT1, Q8WUK0); 1-acyl-sn-glycerol-3-phosphate acyltransferase epsilon (AGPAT5, Q9NUQ2)

## Metabolites
Anteisotridecanoyl-CoA; CDP-DG(18:2(9Z,11Z)/i-12:0); CDP-DG(a-13:0/i-12:0); CL(a-13:0/i-12:0/18:2(9Z,11Z)/i-12:0); Coenzyme A; Cytidine monophosphate; Cytidine triphosphate; Dihydroxyacetone phosphate; Glycerol 3-phosphate; Hydrogen Ion; Isododecanoyl-CoA; LPA(a-13:0/0:0); NAD; NADH; PA(a-13:0/i-12:0); PG(a-13:0/i-12:0); PGP(a-13:0/i-12:0); Phosphate; Pyrophosphate; Water

## Reactions
1. NADH + Dihydroxyacetone phosphate + Hydrogen Ion => NAD + Glycerol 3-phosphate; catalysed by Glycerol-3-phosphate dehydrogenase [NAD(+)], cytoplasmic (GPD1)
2. Anteisotridecanoyl-CoA + Glycerol 3-phosphate => Coenzyme A + LPA(a-13:0/0:0); catalysed by Glycerol-3-phosphate acyltransferase 1, mitochondrial (GPAM)
3. Isododecanoyl-CoA + LPA(a-13:0/0:0) => Coenzyme A + PA(a-13:0/i-12:0); catalysed by 1-acyl-sn-glycerol-3-phosphate acyltransferase epsilon (AGPAT5)
4. PA(a-13:0/i-12:0) + Cytidine triphosphate => CDP-DG(a-13:0/i-12:0) + Pyrophosphate; catalysed by Phosphatidate cytidylyltransferase 2 (CDS2); EC 2.7.7.41
5. CDP-DG(a-13:0/i-12:0) + Glycerol 3-phosphate => Cytidine monophosphate + PGP(a-13:0/i-12:0); catalysed by CDP-diacylglycerol--glycerol-3-phosphate 3-phosphatidyltransferase, mitochondrial (PGS1); EC 2.7.8.5
6. Water + PGP(a-13:0/i-12:0) => PG(a-13:0/i-12:0) + Phosphate; catalysed by Phosphatidylglycerophosphatase and protein-tyrosine phosphatase 1 (PTPMT1)
7. CDP-DG(18:2(9Z,11Z)/i-12:0) + PG(a-13:0/i-12:0) => Cytidine monophosphate + CL(a-13:0/i-12:0/18:2(9Z,11Z)/i-12:0); catalysed by Cardiolipin synthase (CRLS1)

## Linked pathways
Glycolysis via Dihydroxyacetone phosphate

## References
PMID 16678169, PMID 21173190, PMID 22409430, PMID 18238778, PMID 16460752, PMID 24549054, PMID 7772607, PMID 14702039, PMID 17974005